Reactions with no subsystem in Lactobacillus plantarum JDM1
Subsystem of AGORA2 Lactobacillus plantarum JDM1, a genome-scale metabolic model of Lactobacillus plantarum JDM1, version 2.01. It holds 1 reaction.

- 0.0079397 10-Formyltetrahydrofolate + 0.0079397 2-Demethylmenaquinone 8 + 0.0079397 5-Methyltetrahydrofolate + 0.0079397 acyl carrier protein + 0.0018061 Peptidoglycan polymer (n subunits) + 0.0079397 Adenosylcobalamin + 0.0018061 Anteisoheptadecanoyllipoteichoic acid (n=24), linked, unsubstituted + 0.0018061 Anteisoheptadecanoyllipoteichoic acid (n=24), linked, N-acetyl-D-glucosamine + 0.0018061 Anteisoheptadecanoyllipoteichoic acid (n=24), linked, D-alanine substituted + 0.0018061 Anteisoheptadecanoyllipoteichoic acid (n=24), linked, glucose substituted + 0.26756 L-alanine + 0.0079397 S-Adenosyl-L-methionine + 0.1934 L-arginine + 0.14833 L-asparagine + 0.14833 L-aspartate + 41.2914 ATP + 0.0079397 calcium(2+) + 0.0079397 Chloride + 0.0085871 cardiolipin (tetraoctadecanoyl, n-C18:0) + 0.0085871 cardiolipin (14-methyl-hexadecanoyl, anteiso-C17) + 0.0085871 cardiolipin (15-methyl-hexadecanoyl, iso-C17) + 0.0079397 CoA + 0.0079397 Co2+ + 0.026124 CTP + 0.0079397 Cu2+ + 0.056954 L-cysteine + 0.013437 dATP + 0.013437 dCTP + 0.013437 dGTP + DNA replication + 0.013437 dTTP + 0.0079397 FAD + 0.0079397 Fe2+ + 0.0079397 Fe3+ + 0.26101 L-glutamine + 0.26101 L-glutamate + 0.40933 Glycine + 0.0018061 glycerol teichoic acid (n=45), linked, unsubstituted + 0.0018061 glycerol teichoic acid (n=45), linked, D-ala substituted + 0.0018061 glycerol teichoic acid (n=45), linked, glucose substituted + 0.0079397 Reduced glutathione + 0.042403 GTP + 37.16 H2O + 0.081948 L-histidine + 0.0018061 Isoheptadecanoyllipoteichoic acid (n=24), linked, unsubstituted + 0.0018061 Isoheptadecanoyllipoteichoic acid (n=24), linked, N-acetyl-D-glucosamine + 0.0018061 Isoheptadecanoyllipoteichoic acid (n=24), linked, D-alanine substituted + 0.0018061 Isoheptadecanoyllipoteichoic acid (n=24), linked, glucose substituted + 0.27043 L-isoleucine + 0.0079397 potassium + 0.34746 L-leucine + 0.3237 L-lysine + 0.1135 L-methionine + 0.0079397 magnesium + 0.0079397 Mn2+ + 0.0079397 Menaquinone 8 + 0.0079397 NAD+ + 0.0079397 NADP+ + 0.0085871 phosphatidylethanolamine (dioctadecanoyl, n-C18:0) + 0.0085871 Phosphatidylethanolamine (14-methyl-hexadecanoyl, anteiso-C17) + 0.0085871 Phosphatidylethanolamine (15-methyl-hexadecanoyl, iso-C17) + 0.0085871 Phosphatidylglycerol (dioctadecanoyl, n-C18:0) + 0.0085871 Phosphatidylglycerol (14-methyl-hexadecanoyl, anteiso-C17) + 0.0085871 Phosphatidylglycerol (15-methyl-hexadecanoyl, iso-C17) + 0.17619 L-phenylalanine + 0.0079397 Protoheme + 0.16103 L-proline + Protein biosynthesis + 0.0079397 Putrescine + 0.0079397 Pyridoxal 5-phosphate + 0.0079397 Ubiquinone-8 + 0.0079397 Riboflavin + RNA transcription + 0.21675 L-serine + 0.0079397 Siroheme + 0.0079397 sulfate + 0.0079397 Spermidine + 0.0018061 Stearoyllipoteichoic acid (n=24), linked, unsubstituted + 0.0018061 Stearoyllipoteichoic acid (n=24), linked, N-acetyl-D-glucosamine + 0.0018061 Stearoyllipoteichoic acid (n=24), linked, D-alanine substituted + 0.0018061 Stearoyllipoteichoic acid (n=24), linked, glucose substituted + 0.0018061 minor teichoic acid (acetylgalactosamine glucose phosphate, n=30) + 0.0079397 5,6,7,8-Tetrahydrofolate + 0.0079397 Thiamine diphosphate + 0.18684 L-threonine + 0.054496 L-tryptophan + 0.11104 L-tyrosine + 0.0018061 Undecaprenyl diphosphate + 0.028225 UTP + 0.30772 L-valine + 0.0079397 Zinc => 0.0072242 Peptidoglycan polymer (n-1 subunits) + 41.257 ADP + 0.0079397 apoprotein + Produced biomass + 0.0079397 Cobinamide + 0.0079397 5,6-Dimethylbenzimidazole + 41.257 H+ + 41.2491 phosphate + 0.18489 Diphosphate in the cytoplasm. biomass205, no gene assigned.